# Cardiolipin Biosynthesis CL(i-12:0/i-20:0/i-13:0/a-21:0) (SMP0053776, PW054684)

Organism: Homo sapiens
Category: Disease

## Summary
Cardiolipin (CL) is an important component of the inner mitochondrial membrane where it constitutes about 20% of the total lipid composition. It is essential for the optimal function of numerous enzymes that are involved in mitochondrial energy metabolism. (Wikipedia) Cardiolipin biosynthesis occurs mainly in the mitochondria, but there also exists an alternative synthesis route for CDP-diacylglycerol that takes place in the endoplasmic reticulum. This second route may supplement this pathway. All membrane-localized enzymes are coloured dark green in the image. First, dihydroxyacetone phosphate (or glycerone phosphate) from glycolysis is used by the cytosolic enzyme glycerol-3-phosphate dehydrogenase [NAD(+)] to synthesize sn-glycerol 3-phosphate. Second, the mitochondrial outer membrane enzyme glycerol-3-phosphate acyltransferase esterifies an acyl-group to the sn-1 position of sn-glycerol 3-phosphate to form 1-acyl-sn-glycerol 3-phosphate (lysophosphatidic acid or LPA). Third, the enzyme 1-acyl-sn-glycerol-3-phosphate acyltransferase converts LPA into phosphatidic acid (PA or 1,2-diacyl-sn-glycerol 3-phosphate) by esterifying an acyl-group to the sn-2 position of the glycerol backbone. PA is then transferred to the inner mitochondrial membrane to continue cardiolipin synthesis. Fourth, magnesium-dependent phosphatidate cytidylyltransferase catalyzes the conversion of PA into CDP-diacylglycerol. Fifth, CDP-diacylglycerol--glycerol-3-phosphate 3-phosphatidyltransferase synthesizes phosphatidylglycerophosphate (PGP). Sixth, phosphatidylglycerophosphatase and protein-tyrosine phosphatase dephosphorylates PGP to form phosphatidylglycerol (PG). Last, cardiolipin synthase catalyzes the synthesis of cardiolipin by transferring a phosphatidyl group from a second CDP-diacylglycerol to PG. It requires a divalent metal cation cofactor. Newly synthesized cardiolipins undergo remodeling, a process carried out by the enzyme tafazzin. A mutated tafazzin gene disrupts this post-synthetic remodeling and causes Barth syndrome (BTHS), an X-linked human disease (PMID: 16973164). BTHS patients seem to lack acyl specificity and consequently, many potential cardiolipin species can exist (PMID: 16226238).

## Proteins
Phosphatidate cytidylyltransferase 2 (CDS2, O95674); Cardiolipin synthase (CRLS1, Q9UJA2); CDP-diacylglycerol--glycerol-3-phosphate 3-phosphatidyltransferase, mitochondrial (PGS1, Q32NB8); Glycerol-3-phosphate acyltransferase 1, mitochondrial (GPAM, Q9HCL2); Glycerol-3-phosphate dehydrogenase [NAD(+)], cytoplasmic (GPD1, P21695); Phosphatidylglycerophosphatase and protein-tyrosine phosphatase 1 (PTPMT1, Q8WUK0); 1-acyl-sn-glycerol-3-phosphate acyltransferase epsilon (AGPAT5, Q9NUQ2)

## Metabolites
CDP-DG(i-12:0/i-20:0); CDP-DG(i-13:0/a-21:0); CL(i-12:0/i-20:0/i-13:0/a-21:0); Coenzyme A; Cytidine monophosphate; Cytidine triphosphate; Dihydroxyacetone phosphate; Glycerol 3-phosphate; Hydrogen Ion; Isododecanoyl-CoA; Isoeicosanoyl-CoA; LPA(i-12:0/0:0); NAD; NADH; PA(i-12:0/i-20:0); PG(i-12:0/i-20:0); PGP(i-12:0/i-20:0); Phosphate; Pyrophosphate; Water

## Steps
1. NADH + Dihydroxyacetone phosphate + Hydrogen Ion => NAD + Glycerol 3-phosphate; enzyme: Glycerol-3-phosphate dehydrogenase [NAD(+)], cytoplasmic (GPD1)
2. Isododecanoyl-CoA + Glycerol 3-phosphate => Coenzyme A + LPA(i-12:0/0:0); enzyme: Glycerol-3-phosphate acyltransferase 1, mitochondrial (GPAM)
3. LPA(i-12:0/0:0) + Isoeicosanoyl-CoA => Coenzyme A + PA(i-12:0/i-20:0); enzyme: 1-acyl-sn-glycerol-3-phosphate acyltransferase epsilon (AGPAT5)
4. Cytidine triphosphate + PA(i-12:0/i-20:0) => CDP-DG(i-12:0/i-20:0) + Pyrophosphate; enzyme: Phosphatidate cytidylyltransferase 2 (CDS2); EC 2.7.7.41
5. CDP-DG(i-12:0/i-20:0) + Glycerol 3-phosphate => Cytidine monophosphate + PGP(i-12:0/i-20:0); enzyme: CDP-diacylglycerol--glycerol-3-phosphate 3-phosphatidyltransferase, mitochondrial (PGS1); EC 2.7.8.5
6. Water + PGP(i-12:0/i-20:0) => Phosphate + PG(i-12:0/i-20:0); enzyme: Phosphatidylglycerophosphatase and protein-tyrosine phosphatase 1 (PTPMT1)
7. CDP-DG(i-13:0/a-21:0) + PG(i-12:0/i-20:0) => Cytidine monophosphate + CL(i-12:0/i-20:0/i-13:0/a-21:0); enzyme: Cardiolipin synthase (CRLS1)

## Linked pathways
Glycolysis via Dihydroxyacetone phosphate

## References
PMID 16678169, PMID 21173190, PMID 22409430, PMID 18238778, PMID 16460752, PMID 24549054, PMID 7772607, PMID 14702039, PMID 17974005